One subsystem of SciMM904wyr1 (JBEI/jqmm), a genome-scale metabolic model of Saccharomyces cerevisiae S288C: 6 reactions and 2 genes.

1. CO2 Golgi transport
   CO2 [cytosol] <=> CO2 [Golgi apparatus]

2. GDP mannose antiport
   GDP-D-mannose [cytosol] + GMP [Golgi apparatus] => GMP [cytosol] + GDP-D-mannose [Golgi apparatus]
   Genes: VRG4 [YGL225W]

3. GDP Golgi transport via proton anitport
   H+ [cytosol] + GDP [Golgi apparatus] <=> GDP [cytosol] + H+ [Golgi apparatus]

4. Phosphatidylethanolamine Golgi transport  yeast specific
   phosphatidylethanolamine, yeast-specific [cytosol] <=> phosphatidylethanolamine, yeast-specific [Golgi apparatus]

5. Phosphatidylserine Golgi transport  yeast specific
   phosphatidylserine, yeast-specific [cytosol] <=> phosphatidylserine, yeast-specific [Golgi apparatus]

6. UDPgalactose transport  Golgi apparatus
   UDPgalactose [cytosol] => UDPgalactose [Golgi apparatus]
   Genes: HUT1 [YPL244C]

Subsystem: Transport, Golgi Apparatus